One subsystem of Generated by homology with MetaCyc database (JunGeng/Microbiota-D3), a genome-scale metabolic model of Acidaminococcus fermentans DSM 20731: 5 reactions and 5 genes.

1. fumarase;fumarate hydratase;fumarase C;fumarase A;fumarase B, EC 4.2.1.2
   (S)-malate <-> fumarate + H2O  (system)
   Genes: fumC
   Rhea 12463; KEGG R01082

2. citrate hydro-lyase;citrate dehydratase;citrate hydro-lyase (cis-aconitate-forming);aconitase;aconitate hydratase;Cytoplasmic aconitate hydratase
   citrate <-> cis-aconitate + H2O  (system)
   Genes: ACFER_RS10090
   Rhea 10231; KEGG R01325

3. D-threo-isocitrate hydro-lyase (cis-aconitate-forming);aconitate hydratase;aconitase
   cis-aconitate + H2O <-> D-threo-isocitrate  (system)
   Genes: ACFER_RS10090
   Rhea 22147; KEGG R01900

4. isocitrate dehydrogenase;NADP-dependent isocitrate dehydrogenase;NADP+-dependent isocitrate dehydrogenase, EC 1.1.1.42
   NADP+ + D-threo-isocitrate <-> 2-oxoglutarate + CO2 + NADPH  (system)
   Genes: ACFER_RS03170
   Rhea 19632; KEGG R00267

5. 2-oxoglutarate synthase;2-oxoglutarate:acceptor oxidoreductase;2-oxoglutarate:ferredoxin oxidoreductase, EC 1.2.7.3
   2-oxoglutarate + CoA + 2 Oxidized-ferredoxins <-> CO2 + H+ + 2 Reduced-ferredoxins + succinyl-CoA  (system)
   Genes: ACFER_RS00420 or ACFER_RS00425
   Rhea 17300; KEGG R01197

Genes: fumC, ACFER_RS10090, ACFER_RS00420, ACFER_RS00425, ACFER_RS03170

Subsystem: TCA cycle VIII (helicobacter)